AGORA2 Bacillus cereus BAG4X12 1: Glutathione metabolism
Organism: Bacillus cereus BAG4X12 1
9 reactions and 15 genes.

1. Alanyl Aminopeptidase (Cys-Gly), EC 3.4.11.1, 3.4.11.2, 3.4.11.23, 3.4.13.-, 3.4.13.18
   L-cysteinylglycine + Water → L-cysteine + Glycine  (cytosol)
   Genes: (IE9_RS07050 or IE9_RS28380 or IE9_RS25380 or WP_000628416.1) or IE9_RS23295 or (IE9_RS19685 or IE9_RS18025) or IE9_RS10905

2. Gamma-Glutamylcysteine Synthetase, EC 6.3.2.2
   ATP + L-cysteine + L-glutamate → ADP + gamma-L-Glutamyl-L-cysteine + proton + hydrogenphosphate  (cytosol)

3. Glutathione Synthetase, EC 6.3.2.3
   ATP + gamma-L-Glutamyl-L-cysteine + Glycine → ADP + Reduced glutathione + proton + hydrogenphosphate  (cytosol)

4. glutathione:NADP+ oxidoreductase (CoA-acylating)
   Coenzyme A + Reduced glutathione + Nicotinamide adenine dinucleotide phosphate ⇌ CoA-glutathione + Nicotinamide adenine dinucleotide phosphate - reduced  (cytosol)
   Genes: WP_000087581.1 or IE9_RS03135

5. Glutathione: 15-HPETE oxidoreductase
   15(S)-HPETE(1-) + 2 Reduced glutathione ⇌ Oxidized glutathione + Water + (15S)-15-Hydroxy-5,8,11-cis-13-trans-eicosatetraenoate  (cytosol)
   Genes: WP_000219434.1

6. Glutathione Peroxidase, EC 1.11.1.9
   2 Reduced glutathione + Hydrogen peroxide → Oxidized glutathione + 2 Water  (cytosol)
   Genes: WP_000219434.1 or WP_000219434.1

7. 5-Oxoproline Amidohydrolase (ATP-Hydrolysing) (Ir), EC 3.5.2.9
   5-oxoprolinate + ATP + 2 Water → ADP + L-glutamate + proton + hydrogenphosphate  (cytosol)
   Genes: WP_001209831.1 or IE9_RS25445

8. Gamma-glutamyltransferase, EC 2.3.2.2
   L-cysteinylglycine + L-glutamate → Reduced glutathione + Water  (cytosol)

9. trypanothione:hydroperoxide oxidoreductase
   N1,N8-Bis(glutathionyl)spermidine + Hydroperoxide ⇌ Water + ROH + Trypanothione disulfide  (cytosol)
   Genes: WP_000924420.1 or WP_000633710.1